# Metabolic pathways - Escherichia coli O157:H7 Sakai (EHEC) (part 6 of 9)
KEGG pathway ecs01100
Organism: Escherichia coli O157:H7 Sakai (EHEC) (Prokaryotes > Bacteria > Enterobacteria > Escherichia)
The steps and any description are KEGG's general ones. This genome's genes are matched to them by orthology.

[Further reactions]
  Oxaloacetate <=> L-Aspartate. L-Aspartate + 2-Oxoglutarate <=> Oxaloacetate + L-Glutamate (R00355, EC 2.6.1.1). Catalysed by aspartate aminotransferase: aspC.
  Pyruvate <=> L-Alanine. L-Alanine + 2-Oxoglutarate <=> Pyruvate + L-Glutamate (R00258, EC 2.6.1.2). Catalysed by alanine-synthesizing transaminase: alaA (ECs_3174).
  N-Acetyl-L-citrulline <=> L-Citrulline. N-Acetyl-L-citrulline + H2O <=> Acetate + L-Citrulline (R09107, EC 3.5.1.16). Catalysed by acetylornithine deacetylase: argE.
  Anthraniloyl-CoA <=> 2-Methylquinolin-4-ol. Anthraniloyl-CoA + 2 Malonyl-CoA <=> 2-Methylquinolin-4-ol + 3 CO2 + 3 CoA (R12049, EC 2.3.1.-). Catalysed by acyl carrier protein: ECs_1287, acpP (ECs_1472), ECs_4328, ECs_4329.
  Indoleglycerol phosphate <=> Indole. Indoleglycerol phosphate <=> Indole + D-Glyceraldehyde 3-phosphate (R02340, EC 4.2.1.20). Catalysed by tryptophan synthase alpha chain: trpA; tryptophan synthase beta chain: trpB.
  Acetate <=> Acetyl-CoA. ATP + Acetate + CoA <=> AMP + Diphosphate + Acetyl-CoA (R00235, EC 6.2.1.1). Catalysed by acetyl-CoA synthetase: acs (ECs_5051).
  CO2 <=> Formate. CO2 + Hydrogen <=> Formate (R12754, EC 1.17.98.5). Catalysed by formate dehydrogenase (hydrogenase) / hydrogen-dependent carbon dioxide reductase: fdhF (ECs_5061).
  5,10-Methylenetetrahydrofolate <=> 5-Methyltetrahydrofolate. 5-Methyltetrahydrofolate + NAD+ <=> 5,10-Methylenetetrahydrofolate + NADH + H+ (R07168, EC 1.5.1.54). Catalysed by methylenetetrahydrofolate reductase (NADH): metF (ECs_4870).
  Thiamin monophosphate <=> Thiamine. Thiamin monophosphate + H2O <=> Thiamine + Orthophosphate (R02135, EC 3.1.3.1, 3.1.3.100). Catalysed by alkaline phosphatase: phoA; ribosome biogenesis GTPase / thiamine phosphate phosphatase: rsgA (ECs_5140).
  5-Hydroxyisourate <=> 5-Hydroxy-2-oxo-4-ureido-2,5-dihydro-1H-imidazole-5-carboxylate. 5-Hydroxyisourate + H2O <=> 5-Hydroxy-2-oxo-4-ureido-2,5-dihydro-1H-imidazole-5-carboxylate (R06601, EC 3.5.2.17). Catalysed by 5-hydroxyisourate hydrolase: hiuH (ECs_2708).
  L-Threonine <=> 2-Oxobutanoate. L-Threonine <=> 2-Oxobutanoate + Ammonia (R00996, EC 4.3.1.19). Catalysed by threonine dehydratase: tdcB (ECs_3997), ilvA (ECs_4706).
  7,8-Dihydroneopterin 3'-triphosphate <=> 6-Pyruvoyltetrahydropterin. 7,8-Dihydroneopterin 3'-triphosphate <=> 6-Pyruvoyltetrahydropterin + Triphosphate (R04286, EC 4.2.3.12). Catalysed by 6-pyruvoyltetrahydropterin/6-carboxytetrahydropterin synthase: queD.
  N-Acetyl-D-mannosamine <=> N-Acetyl-D-mannosamine 6-phosphate. ATP + N-Acetyl-D-mannosamine <=> ADP + N-Acetyl-D-mannosamine 6-phosphate (R02705, EC 2.7.1.60). Catalysed by N-acylmannosamine kinase: nanK (ECs_4095).
  Ammonia <=> L-Glutamine. ATP + L-Glutamate + Ammonia <=> ADP + Orthophosphate + L-Glutamine (R00253, EC 6.3.1.2). Catalysed by glutamine synthetase: glnA (ECs_4792).
  (2R)-3-Sulfolactate <=> 3-Sulfopyruvate. (2R)-3-Sulfolactate + NAD+ <=> 3-Sulfopyruvate + NADH + H+ (R07136, EC 1.1.1.37). Catalysed by malate dehydrogenase: mdh.
  4-Maleylacetoacetate <=> 4-Fumarylacetoacetate (R03181, EC 5.2.1.2). Catalysed by maleylacetoacetate isomerase: ECs_3028.
  O-Phospho-L-homoserine <=> L-Threonine. O-Phospho-L-homoserine + H2O <=> L-Threonine + Orthophosphate (R01466, EC 4.2.3.1). Catalysed by threonine synthase: thrC (ECs_0004).
  Reduced FMN <=> FMN. Reduced FMN + NAD+ <=> FMN + NADH + H+ (R05705, EC 1.5.1.41). Catalysed by NAD(P)H-flavin reductase: fre (ECs_4772).
  1-Dephospho-KDO2-lipid A <=> 1-PEtN-KDO2-lipid A. Phosphatidylethanolamine + 1-Dephospho-KDO2-lipid A <=> Diacylglycerol + 1-PEtN-KDO2-lipid A (R12202, EC 2.7.8.43). Catalysed by lipid A ethanolaminephosphotransferase: eptA (ECs_1317), eptA (ECs_5096).
  4'-Dephosphorylated 1-PEtN-KDO-lipid A <=> H. pylori KDO-lipid A. 4'-Dephosphorylated 1-PEtN-KDO-lipid A + H2O <=> H. pylori KDO-lipid A + (R)-3-(Tetradecanoyloxy)hexadecanoic acid (R12204, EC 3.1.1.-). Catalysed by lipid A 3-O-deacylase: lpxR (ECs_0814).
  L-Serine <=> Pyruvate. L-Serine <=> Pyruvate + Ammonia (R00220, EC 4.3.1.17, 4.3.1.19). Catalysed by L-serine dehydratase: tdcG_1 (ECs_2523), tdcG_2 (ECs_3657), tdcG_3 (ECs_3992); threonine dehydratase: tdcB, ilvA.
  8-Amino-7-(carboxyamino)nonanoate <=> Dethiobiotin. 8-Amino-7-(carboxyamino)nonanoate + ATP <=> Dethiobiotin + ADP + Orthophosphate (R12934, EC 6.3.3.3). Catalysed by dethiobiotin synthetase: bioD, ynfK.
  Decaprenol phosphate + UDP-N-acetyl-D-glucosamine <=> GlcNAc-pyrophosphoryldecaprenol. UDP-N-acetyl-D-glucosamine + Decaprenol phosphate <=> UMP + GlcNAc-pyrophosphoryldecaprenol (R12075, EC 2.7.8.35). Catalysed by UDP-GlcNAc:undecaprenyl-phosphate/decaprenyl-phosphate GlcNAc-1-phosphate transferase: wecA (ECs_4717).
  S-Adenosyl-L-methionine <=> S-Adenosyl-L-homocysteine. S-Adenosyl-L-methionine + DNA cytosine <=> S-Adenosyl-L-homocysteine + 5-Methylcytosine in DNA (R04858, EC 2.1.1.37). Catalysed by DNA (cytosine-5)-methyltransferase 1: ECs_1953, dcm (ECs_2699).
  1D-myo-Inositol 3-phosphate <=> myo-Inositol. 1D-myo-Inositol 3-phosphate + H2O <=> myo-Inositol + Orthophosphate (R01187, EC 3.1.3.25). Catalysed by myo-inositol-1(or 4)-monophosphatase: suhB (ECs_3399).
  6-Phospho-D-gluconate <=> 2-Dehydro-3-deoxy-6-phospho-D-gluconate. 6-Phospho-D-gluconate <=> 2-Dehydro-3-deoxy-6-phospho-D-gluconate + H2O (R02036, EC 4.2.1.12). Catalysed by phosphogluconate dehydratase: edd (ECs_2561).
  (S)-Malate <=> Pyruvate + CO2. (S)-Malate + NADP+ <=> Pyruvate + CO2 + NADPH + H+ (R00216, EC 1.1.1.40). Catalysed by malate dehydrogenase (oxaloacetate-decarboxylating)(NADP+): maeB (ECs_3325).
  sn-Glycerol 3-phosphate <=> 1-Acyl-sn-glycerol 3-phosphate. sn-Glycerol 3-phosphate + Acyl-CoA <=> 1-Acyl-sn-glycerol 3-phosphate + CoA (R00851, EC 2.3.1.15). Catalysed by glycerol-3-phosphate O-acyltransferase: plsB (ECs_5024).
  1-Acyl-sn-glycerol 3-phosphate <=> Phosphatidate. Phosphatidate + CoA <=> 1-Acyl-sn-glycerol 3-phosphate + Acyl-CoA (R02241, EC 2.3.1.51). Catalysed by 1-acyl-sn-glycerol-3-phosphate acyltransferase: plsC (ECs_3902).
  (S)-1-Pyrroline-5-carboxylate <=> L-Proline. L-Proline + NAD+ <=> (S)-1-Pyrroline-5-carboxylate + NADH + H+ (R01248, EC 1.5.1.2). Catalysed by pyrroline-5-carboxylate reductase: proC.
  1,6-Anhydro-N-acetyl-beta-muramate <=> N-Acetylmuramic acid 6-phosphate. ATP + 1,6-Anhydro-N-acetyl-beta-muramate + H2O <=> ADP + N-Acetylmuramic acid 6-phosphate (R12755, EC 2.7.1.170). Catalysed by anhydro-N-acetylmuramic acid kinase: anmK (ECs_2349).
  Prephenate <=> L-Arogenate. Oxaloacetate + L-Arogenate <=> L-Aspartate + Prephenate (R01731, EC 2.6.1.57). Catalysed by aromatic-amino-acid transaminase: tyrB.
  alpha-D-Glucose 6-phosphate <=> D-Glucose 1-phosphate. D-Glucose 1-phosphate <=> alpha-D-Glucose 6-phosphate (R00959, EC 5.4.2.2). Catalysed by phosphoglucomutase: pgm.
  Pectin <=> Pectate. Pectin + n H2O <=> n Methanol + Pectate (R02362, EC 3.1.1.11). Catalysed by pectinesterase: ybhC (ECs_0800).
  L-Ornithine <=> D-Ornithine (R00672, EC 5.1.1.10). Catalysed by amino-acid racemase: ygeA.
  L-Arogenate <=> L-Phenylalanine. L-Arogenate <=> L-Phenylalanine + H2O + CO2 (R00691, EC 4.2.1.51). Catalysed by chorismate mutase / prephenate dehydratase: pheA.
  GDP-4-amino-4,6-dideoxy-alpha-D-mannose <=> GDP-4-acetamido-4,6-dideoxy-alpha-D-mannose. Acetyl-CoA + GDP-4-amino-4,6-dideoxy-alpha-D-mannose <=> CoA + GDP-4-acetamido-4,6-dideoxy-alpha-D-mannose (R10514, EC 2.3.1.227). Catalysed by GDP-perosamine N-acetyltransferase: neuD (ECs_2831).
  N-Acetyl-D-glucosamine <=> N-Acetyl-D-glucosamine 6-phosphate. ATP + N-Acetyl-D-glucosamine <=> ADP + N-Acetyl-D-glucosamine 6-phosphate (R01201, EC 2.7.1.59). Catalysed by N-acetylglucosamine kinase: nagK (ECs_1497).
  L-Ornithine <=> Putrescine. L-Ornithine <=> Putrescine + CO2 (R00670, EC 4.1.1.17). Catalysed by ornithine decarboxylase: speF (ECs_0721), speF (ECs_3841).
  GDP-4-dehydro-6-deoxy-D-mannose <=> GDP-L-fucose. GDP-L-fucose + NADP+ <=> GDP-4-dehydro-6-deoxy-D-mannose + NADPH + H+ (R05692, EC 1.1.1.271). Catalysed by GDP-L-fucose synthase: wcaG (ECs_2838), wcaG (ECs_2857).
  Hexadecanoic acid <=> Palmitoyl-CoA. ATP + Hexadecanoic acid + CoA <=> AMP + Palmitoyl-CoA + Diphosphate (R01280, EC 6.2.1.3). Catalysed by long-chain-fatty-acid---CoA ligase: fadD (ECs_2514).
  Ubiquinone + NADH + H+ => Ubiquinol + NAD+. Ubiquinone + NADH + H+ + 4 H+ <=> Ubiquinol + NAD+ + 4 H+ (R11945, EC 7.1.1.2). Catalysed by NADH-quinone oxidoreductase subunit A: nuoA (ECs_3172); NADH-quinone oxidoreductase subunit B: nuoB (ECs_3171); NADH-quinone oxidoreductase subunit E: nuoE (ECs_3169); NADH-quinone oxidoreductase subunit F: nuoF (ECs_3168); NADH-quinone oxidoreductase subunit G: nuoG (ECs_3167); NADH-quinone oxidoreductase subunit H: nuoH (ECs_3166); NADH-quinone oxidoreductase subunit I: nuoI (ECs_3165); NADH-quinone oxidoreductase subunit J: nuoJ (ECs_3164); NADH-quinone oxidoreductase subunit K: nuoK (ECs_3163); NADH-quinone oxidoreductase subunit L: nuoL (ECs_3162); NADH-quinone oxidoreductase subunit M: nuoM (ECs_3161); NADH-quinone oxidoreductase subunit N: nuoN (ECs_3160); NADH-quinone oxidoreductase subunit C/D: nuoC (ECs_3170).
  D-Ribose 5-phosphate <=> 5-Phospho-alpha-D-ribose 1-diphosphate. ATP + D-Ribose 5-phosphate <=> AMP + 5-Phospho-alpha-D-ribose 1-diphosphate (R01049, EC 2.7.6.1). Catalysed by ribose-phosphate pyrophosphokinase: prs (ECs_1712).
  2-Oxoadipate <=> Glutaryl-CoA. 2-Oxoadipate + CoA + NAD+ <=> Glutaryl-CoA + CO2 + NADH + H+ (R01933, EC 1.2.1.-). Catalysed by dihydrolipoyl dehydrogenase: lpd; 2-oxoglutarate dehydrogenase E2 component (dihydrolipoamide succinyltransferase): sucB.
  Malonyl-[acyl-carrier protein] + Hexadecanoyl-[acp] <=> 3-Oxostearoyl-[acp]. Hexadecanoyl-[acp] + Malonyl-[acyl-carrier protein] <=> 3-Oxostearoyl-[acp] + Acyl-carrier protein + CO2 (R07762, EC 2.3.1.179, 2.3.1.41). Catalysed by 3-oxoacyl-[acyl-carrier-protein] synthase I: fabB, fabF; 3-oxoacyl-[acyl-carrier-protein] synthase II: fabF_2, fabF.
  3-Oxostearoyl-[acp] <=> (3R)-3-Hydroxyoctadecanoyl-[acyl-carrier protein]. 3-Oxostearoyl-[acp] + NADPH + H+ <=> (3R)-3-Hydroxyoctadecanoyl-[acyl-carrier protein] + NADP+ (R07763, EC 1.1.1.100). Catalysed by 3-oxoacyl-[acyl-carrier protein] reductase: fabG_1, fabG.
  (3R)-3-Hydroxyoctadecanoyl-[acyl-carrier protein] <=> (2E)-Octadecenoyl-[acp]. (3R)-3-Hydroxyoctadecanoyl-[acyl-carrier protein] <=> (2E)-Octadecenoyl-[acp] + H2O (R07764, EC 2.3.1.-, 4.2.1.-). Catalysed by 3-hydroxyacyl-[acyl-carrier-protein] dehydratase: fabZ.
  (2E)-Octadecenoyl-[acp] <=> Octadecanoyl-[acyl-carrier protein]. (2E)-Octadecenoyl-[acp] + NADH + H+ <=> Octadecanoyl-[acyl-carrier protein] + NAD+ (R07765, EC 1.3.1.9). Catalysed by enoyl-[acyl-carrier protein] reductase I: fabI.
  Octanoic acid <=> [Lipoyl-carrier protein E2]-N6-octanoyl-L-lysine. ATP + Octanoic acid + Lipoyl-carrier protein E2 <=> [Lipoyl-carrier protein E2]-N6-octanoyl-L-lysine + AMP + Diphosphate (R12429, EC 6.3.1.20). Catalysed by lipoate---protein ligase: lplA (ECs_5345).
  Retinol <=> Retinal. Retinol + NAD+ <=> Retinal + NADH + H+ (R02124, EC 1.1.1.1). Catalysed by S-(hydroxymethyl)glutathione dehydrogenase / alcohol dehydrogenase: frmA (ECs_0411); alcohol dehydrogenase, propanol-preferring: adhP (ECs_2082).
  CoA <=> Acyl-carrier protein. CoA + Apo-[acyl-carrier protein] <=> Adenosine 3',5'-bisphosphate + Acyl-carrier protein (R01625, EC 2.7.8.7, 2.7.8.-). Catalysed by holo-[acyl-carrier protein] synthase: ECs_1284, acpS (ECs_3429); enterobactin synthetase component D / holo-[acyl-carrier protein] synthase: entD (ECs_0622); 4'-phosphopantetheinyl transferase: acpT (ECs_4342).
  Acyl-carrier protein <=> Pantetheine 4'-phosphate. Acyl-carrier protein + H2O <=> Pantetheine 4'-phosphate + Apo-[acyl-carrier protein] (R01623, EC 3.1.4.14). Catalysed by acyl carrier protein phosphodiesterase: acpH (ECs_0455).
  Pantetheine 4'-phosphate <=> Dephospho-CoA. Dephospho-CoA + H2O <=> Pantetheine 4'-phosphate + AMP (R03036, EC 3.6.1.9). Catalysed by nucleoside triphosphate diphosphatase: mazG (ECs_3641).
  Acetoacetyl-CoA <=> Acetoacetate. Acetoacetyl-CoA + Acetate <=> Acetoacetate + Acetyl-CoA (R01359, EC 2.8.3.8). Catalysed by acetate CoA-transferase: ydiF (ECs_2401).
  (S)-3-Hydroxybutanoyl-CoA <=> (R)-3-Hydroxybutanoyl-CoA (R03276, EC 5.1.2.3). Catalysed by 3-hydroxyacyl-CoA dehydrogenase / enoyl-CoA hydratase / 3-hydroxybutyryl-CoA epimerase: fadJ; 3-hydroxyacyl-CoA dehydrogenase / enoyl-CoA hydratase / 3-hydroxybutyryl-CoA epimerase / enoyl-CoA isomerase: fadB.
  3-Oxopropanoate <=> beta-Alanine. beta-Alanine + 2-Oxoglutarate <=> 3-Oxopropanoate + L-Glutamate (R00908, EC 2.6.1.19). Catalysed by 4-aminobutyrate aminotransferase: puuE; 4-aminobutyrate aminotransferase / (S)-3-amino-2-methylpropionate transaminase / 5-aminovalerate transaminase: gabT.
  Propanoyl-CoA <=> Propanoyl phosphate. Propanoyl-CoA + Orthophosphate <=> Propanoyl phosphate + CoA (R00921, EC 2.3.1.8). Catalysed by phosphate acetyltransferase: pta.
  Propanoyl-CoA <=> (S)-Methylmalonyl-CoA. (S)-Methylmalonyl-CoA <=> Propanoyl-CoA + CO2 (R00923, EC 4.1.1.-). Catalysed by methylmalonyl-CoA decarboxylase: scpB (ECs_3789).
  Propanoyl-CoA <=> 2-Methylacetoacetyl-CoA. Propanoyl-CoA + Acetyl-CoA <=> CoA + 2-Methylacetoacetyl-CoA (R00927, EC 2.3.1.16). Catalysed by acetyl-CoA acyltransferase: fadI, fadA.
  Propanoyl-CoA <=> Succinyl-CoA. Propanoyl-CoA + Succinate <=> Succinyl-CoA + Propanoate (R11773, EC 2.8.3.27). Catalysed by propionyl-CoA:succinyl-CoA transferase: scpC (ECs_3790).
  2,5-Dichloro-4-oxohex-2-enedioate <=> 2,5-Dichloro-carboxymethylenebut-2-en-4-olide. 2,5-Dichloro-carboxymethylenebut-2-en-4-olide + H2O <=> 2,5-Dichloro-4-oxohex-2-enedioate (R06835, EC 3.1.1.45). Catalysed by carboxymethylenebutenolidase: yghX (ECs_3884), ysgA (ECs_4760).
  Fumarate <=> L-Aspartate. L-Aspartate <=> Fumarate + Ammonia (R00490, EC 4.3.1.1). Catalysed by aspartate ammonia-lyase: aspA (ECs_5120).
  L-Glutamate <=> L-Glutamine. L-Glutamine + H2O <=> L-Glutamate + Ammonia (R00256, EC 3.5.1.2, 6.3.5.5). Catalysed by glutaminase: glsA (ECs_0538), glsB (ECs_2131); carbamoyl-phosphate synthase large subunit: carB; carbamoyl-phosphate synthase small subunit: carA.
  2-Oxoglutaramate <=> 2-Oxoglutarate. 2-Oxoglutaramate + H2O <=> 2-Oxoglutarate + Ammonia (R00269, EC 3.5.1.3). Catalysed by omega-amidase: yafV (ECs_0246).
  L-Glutamate <=> D-Glutamate (R00260, EC 5.1.1.3). Catalysed by glutamate racemase: murI (ECs_4898).
  2-Oxoglutarate <=> L-Glutamate. 2 L-Glutamate + NADP+ <=> L-Glutamine + 2-Oxoglutarate + NADPH + H+ (R00114, EC 1.4.1.13). Catalysed by glutamate synthase (NADPH) large chain: gltB; glutamate synthase (NADPH) small chain: gltD.
  L-Glutamate <=> (S)-1-Pyrroline-5-carboxylate. (S)-1-Pyrroline-5-carboxylate + NAD+ + 2 H2O <=> L-Glutamate + NADH + H+ (R00707, EC 1.2.1.88). Catalysed by RHH-type transcriptional regulator, proline utilization regulon repressor / proline dehydrogenase / delta 1-pyrroline-5-carboxylate dehydrogenase: putA.
  Glyoxylate <=> 2-Hydroxy-3-oxopropanoate. 2 Glyoxylate <=> 2-Hydroxy-3-oxopropanoate + CO2 (R00013, EC 4.1.1.47). Catalysed by tartronate-semialdehyde synthase: gcl (ECs_0568).
  2-Hydroxy-3-oxopropanoate <=> 2-Dehydro-3-deoxy-D-glucarate. 2-Hydroxy-3-oxopropanoate + Pyruvate <=> 2-Dehydro-3-deoxy-D-glucarate (R03277, EC 4.1.2.20). Catalysed by 2-dehydro-3-deoxyglucarate aldolase: garL (ECs_4004).
  Glyoxylate <=> Glycolate. Glycolate + NADP+ <=> Glyoxylate + NADPH + H+ (R00465, EC 1.1.1.79). Catalysed by glyoxylate/hydroxypyruvate/2-ketogluconate reductase: ghrB; glyoxylate/hydroxypyruvate reductase: ghrA.
  (4R)-4-Hydroxy-2-oxoglutarate <=> L-erythro-4-Hydroxyglutamate. L-erythro-4-Hydroxyglutamate + 2-Oxoglutarate <=> (4R)-4-Hydroxy-2-oxoglutarate + L-Glutamate (R05052, EC 2.6.1.1). Catalysed by aspartate aminotransferase: aspC.
  L-erythro-4-Hydroxyglutamate <=> L-1-Pyrroline-3-hydroxy-5-carboxylate. L-1-Pyrroline-3-hydroxy-5-carboxylate + NAD+ + 2 H2O <=> L-erythro-4-Hydroxyglutamate + NADH + H+ (R04444, EC 1.2.1.88). Catalysed by RHH-type transcriptional regulator, proline utilization regulon repressor / proline dehydrogenase / delta 1-pyrroline-5-carboxylate dehydrogenase: putA.
  L-erythro-4-Hydroxyglutamate <=> L-1-Pyrroline-3-hydroxy-5-carboxylate. L-1-Pyrroline-3-hydroxy-5-carboxylate + NADP+ + 2 H2O <=> L-erythro-4-Hydroxyglutamate + NADPH + H+ (R04445, EC 1.2.1.88). Catalysed by RHH-type transcriptional regulator, proline utilization regulon repressor / proline dehydrogenase / delta 1-pyrroline-5-carboxylate dehydrogenase: putA.
  L-erythro-4-Hydroxyglutamate <=> L-4-Hydroxyglutamate semialdehyde. L-erythro-4-Hydroxyglutamate + NADH + H+ <=> L-4-Hydroxyglutamate semialdehyde + NAD+ + H2O (R05051, EC 1.2.1.88). Catalysed by RHH-type transcriptional regulator, proline utilization regulon repressor / proline dehydrogenase / delta 1-pyrroline-5-carboxylate dehydrogenase: putA.
  Glycolaldehyde <=> Glycolate. Glycolaldehyde + NAD+ + H2O <=> Glycolate + NADH + H+ (R01333, EC 1.2.1.21). Catalysed by lactaldehyde dehydrogenase / glycolaldehyde dehydrogenase: aldA (ECs_2021).
  Pyridoxine <=> Pyridoxine phosphate. ATP + Pyridoxine <=> ADP + Pyridoxine phosphate (R01909, EC 2.7.1.35). Catalysed by pyridoxine kinase: pdxY (ECs_2345), pdxK (ECs_3290).
  Pyridoxine <=> Pyridoxine phosphate. Pyridoxine + Orthophosphate <=> Pyridoxine phosphate + H2O (R01911, EC 3.1.3.74). Catalysed by sugar-phosphatase / pyridoxal phosphatase: yigL (ECs_4756).
  Hydroxypyruvate <=> 2-Hydroxy-3-oxopropanoate (R01394, EC 5.3.1.22). Catalysed by hydroxypyruvate isomerase: hyi (ECs_0569).
  Glycine <=> L-2-Amino-3-oxobutanoic acid. Acetyl-CoA + Glycine <=> CoA + L-2-Amino-3-oxobutanoic acid (R00371, EC 2.3.1.29). Catalysed by glycine C-acetyltransferase: kbl (ECs_4495).
  Glycine <=> L-Threonine. L-Threonine <=> Glycine + Acetaldehyde (R00751, EC 4.1.2.48). Catalysed by threonine aldolase: ltaE (ECs_0956).
  L-Threonine <=> L-2-Amino-3-oxobutanoic acid. L-Threonine + NAD+ <=> L-2-Amino-3-oxobutanoic acid + NADH + H+ (R01465, EC 1.1.1.103). Catalysed by threonine 3-dehydrogenase: tdh (ECs_4494).
  Ammonia <=> Hydroxylamine. Ammonia + NAD+ + H2O <=> Hydroxylamine + NADH + H+ (R00143, EC 1.7.99.1). Catalysed by hydroxylamine reductase: hcp (ECs_0959).
  Ammonia <=> Carbamoyl phosphate. ATP + Ammonia + HCO3- <=> ADP + Carbamoyl phosphate + H2O (R00150, EC 2.7.2.2). Catalysed by carbamate kinase: yahI (ECs_0372), ybcF (ECs_0583), yqeA (ECs_3747).
  Carbamoyl phosphate + Oxamate <=> Oxalureate. Carbamoyl phosphate + Oxamate <=> Orthophosphate + Oxalureate (R02937, EC 2.1.3.5). Catalysed by oxamate carbamoyltransferase subunit AllF: fdrA (ECs_0580); oxamate carbamoyltransferase subunit AllG: ylbE (ECs_0581); oxamate carbamoyltransferase subunit AllH: ylbF (ECs_0582).
  Pyruvate <=> (S)-Lactate. (S)-Lactate + 2 Ferricytochrome c <=> Pyruvate + 2 Ferrocytochrome c + 2 H+ (R00196, EC 1.1.2.3). Catalysed by L-lactate dehydrogenase (cytochrome): lldD (ECs_4483).
  Acetate <=> Acetyl adenylate. ATP + Acetate <=> Diphosphate + Acetyl adenylate (R00316, EC 6.2.1.1). Catalysed by acetyl-CoA synthetase: acs.
  Acetyl adenylate <=> Acetyl-CoA. Acetyl adenylate + CoA <=> AMP + Acetyl-CoA (R00236, EC 6.2.1.1). Catalysed by acetyl-CoA synthetase: acs.
  Acetaldehyde <=> Acetate. Acetaldehyde + NADP+ + H2O <=> Acetate + NADPH + H+ (R00711, EC 1.2.1.-). Catalysed by aldehyde dehydrogenase: aldB (ECs_4464).
  Methylphosphonate <=> alpha-D-Ribose 1-methylphosphonate 5-triphosphate. ATP + Methylphosphonate <=> alpha-D-Ribose 1-methylphosphonate 5-triphosphate + Adenine (R10185, EC 2.7.8.37). Catalysed by alpha-D-ribose 1-methylphosphonate 5-triphosphate synthase subunit PhnL: phnL (ECs_5079); alpha-D-ribose 1-methylphosphonate 5-triphosphate synthase subunit PhnI: phnI (ECs_5082); alpha-D-ribose 1-methylphosphonate 5-triphosphate synthase subunit PhnH: phnH (ECs_5083); alpha-D-ribose 1-methylphosphonate 5-triphosphate synthase subunit PhnG: phnG (ECs_5084).
  alpha-D-Ribose 1-methylphosphonate 5-triphosphate <=> alpha-D-Ribose 1-methylphosphonate 5-phosphate. alpha-D-Ribose 1-methylphosphonate 5-triphosphate + H2O <=> alpha-D-Ribose 1-methylphosphonate 5-phosphate + Diphosphate (R10186, EC 3.6.1.63). Catalysed by alpha-D-ribose 1-methylphosphonate 5-triphosphate diphosphatase: phnM (ECs_5078).
  alpha-D-Ribose 1-methylphosphonate 5-phosphate <=> alpha-D-Ribose 1,2-cyclic phosphate 5-phosphate. alpha-D-Ribose 1-methylphosphonate 5-phosphate + S-Adenosyl-L-methionine + Reduced acceptor <=> alpha-D-Ribose 1,2-cyclic phosphate 5-phosphate + Methane + L-Methionine + 5'-Deoxyadenosine + Acceptor (R10204, EC 4.7.1.1). Catalysed by alpha-D-ribose 1-methylphosphonate 5-phosphate C-P lyase: phnJ (ECs_5081).
  alpha-D-Ribose 1,2-cyclic phosphate 5-phosphate <=> D-Ribose 1,5-bisphosphate. alpha-D-Ribose 1,2-cyclic phosphate 5-phosphate + H2O <=> D-Ribose 1,5-bisphosphate (R10205, EC 3.1.4.55). Catalysed by phosphoribosyl 1,2-cyclic phosphate phosphodiesterase: phnP (ECs_5075).
  D-Ribose 1,5-bisphosphate <=> 5-Phospho-alpha-D-ribose 1-diphosphate. D-Ribose 1,5-bisphosphate + ATP <=> 5-Phospho-alpha-D-ribose 1-diphosphate + ADP (R06836, EC 2.7.4.23). Catalysed by ribose 1,5-bisphosphokinase: phnN (ECs_5077).
  (R)-Lactate <=> Methylglyoxal. (R)-Lactate <=> Methylglyoxal + H2O (R09796, EC 4.2.1.130). Catalysed by D-lactate dehydratase / protein deglycase: hchA (ECs_2705).
  Methylglyoxal <=> Pyruvate. Methylglyoxal + NAD+ + H2O <=> Pyruvate + NADH + H+ (R00203, EC 1.2.1.22). Catalysed by lactaldehyde dehydrogenase / glycolaldehyde dehydrogenase: aldA.
  Acetyl phosphate <=> Acetate. Acetyl phosphate + H2O <=> Acetate + Orthophosphate (R00317, EC 3.6.1.7). Catalysed by acylphosphatase: yccX (ECs_1052).
  Pyruvate <=> Acetyl-CoA. Acetyl-CoA + Formate <=> CoA + Pyruvate (R00212, EC 2.3.1.54). Catalysed by formate C-acetyltransferase: tdcE (ECs_0986), tdcE_2 (ECs_3994).
  Pyruvate <=> (R)-Lactate. (R)-Lactate + NAD+ <=> Pyruvate + NADH + H+ (R00704, EC 1.1.1.28). Catalysed by D-lactate dehydrogenase (quinone): dld (ECs_3020); D-lactate dehydrogenase: ldhA (ECs_2002).
  Pyruvate <=> L-Cysteine. L-Cysteine + H2O <=> Hydrogen sulfide + Pyruvate + Ammonia (R00782, EC 4.4.1.13). Catalysed by cysteine-S-conjugate beta-lyase: metC; cysteine-S-conjugate beta-lyase: malY.
  L-Cystine <=> Thiocysteine. L-Cystine + H2O <=> Pyruvate + Ammonia + Thiocysteine (R02408, EC 4.4.1.13). Catalysed by cysteine-S-conjugate beta-lyase: metC; cysteine-S-conjugate beta-lyase: malY.
  L-Cysteate <=> 3-Sulfopyruvate. L-Cysteate + 2-Oxoglutarate <=> 3-Sulfopyruvate + L-Glutamate (R02433, EC 2.6.1.1). Catalysed by aspartate aminotransferase: aspC.
  D-Alanine <=> D-Alanyl-D-alanine. ATP + 2 D-Alanine <=> ADP + Orthophosphate + D-Alanyl-D-alanine (R01150, EC 6.3.2.4). Catalysed by D-alanine-D-alanine ligase: ddlB (ECs_0096), ddlA (ECs_0431).
  Pyruvate <=> Mercaptopyruvate. Mercaptopyruvate + Thioredoxin <=> Hydrogen sulfide + Pyruvate + Thioredoxin disulfide (R03105, EC 2.8.1.2). Catalysed by thiosulfate/3-mercaptopyruvate sulfurtransferase: sseA (ECs_3387).
  L-Cysteine <=> D-Cysteine (R00903, EC 5.1.1.10). Catalysed by amino-acid racemase: ygeA.
  Pyruvate <=> Acetate. Pyruvate + Ubiquinone + H2O <=> Acetate + Ubiquinol + CO2 (R03145, EC 1.2.5.1). Catalysed by pyruvate dehydrogenase (quinone): poxB (ECs_0957).
  3-Sulfinylpyruvate <=> 3-Sulfino-L-alanine. 3-Sulfino-L-alanine + 2-Oxoglutarate <=> 3-Sulfinylpyruvate + L-Glutamate (R02619, EC 2.6.1.1). Catalysed by aspartate aminotransferase: aspC.
  L-Cysteine + [Enzyme]-cysteine <=> [Enzyme]-S-sulfanylcysteine. [Enzyme]-cysteine + L-Cysteine <=> [Enzyme]-S-sulfanylcysteine + L-Alanine (R07460, EC 2.8.1.7). Catalysed by cysteine desulfurase: iscS (ECs_3396).
  3-Sulfino-L-alanine <=> Hypotaurine. 3-Sulfino-L-alanine <=> Hypotaurine + CO2 (R02466, EC 4.1.1.15). Catalysed by glutamate decarboxylase: gadA, gadA_2.
  Taurine <=> L-Cysteate. L-Cysteate <=> Taurine + CO2 (R01682, EC 4.1.1.15). Catalysed by glutamate decarboxylase: gadA, gadA_2.
  Pyruvate <=> (R)-Lactate. (R)-Lactate + Quinone <=> Pyruvate + Hydroquinone (R11591, EC 1.1.5.12). Catalysed by D-lactate dehydrogenase (quinone): dld.
  Mercaptopyruvate <=> L-Cysteine. L-Cysteine + 2-Oxoglutarate <=> Mercaptopyruvate + Glutamate (R00896, EC 2.6.1.1). Catalysed by aspartate aminotransferase: aspC.
  Methylglyoxal <=> Hydroxyacetone. Methylglyoxal + NADPH + H+ <=> Hydroxyacetone + NADP+ (R02528, EC 1.1.1.-). Catalysed by NADP-dependent alcohol dehydrogenase: yqhD (ECs_3895).
  Methylglyoxal <=> Hydroxyacetone. Methylglyoxal + NADH + H+ <=> Hydroxyacetone + NAD+ (R10718, EC 1.1.1.-). Catalysed by methylglyoxal reductase: ydjG (ECs_2480).
  Phosphoenolpyruvate <=> Pyruvate. Nucleoside triphosphate + Pyruvate <=> NDP + Phosphoenolpyruvate (R02320, EC 2.7.1.40). Catalysed by pyruvate kinase: pykF, pykA.
  Oxaloacetate <=> L-Aspartate. L-Aspartate + H2O + Oxygen <=> Oxaloacetate + Ammonia + Hydrogen peroxide (R00357, EC 1.4.3.16). Catalysed by L-aspartate oxidase: nadB.
  2-Oxoglutarate <=> Succinyl-CoA. 2-Oxoglutarate + CoA + NAD+ <=> Succinyl-CoA + CO2 + NADH + H+ (R08549, EC 1.2.1.105). Catalysed by 2-oxoglutarate dehydrogenase E1 component: sucA; dihydrolipoyl dehydrogenase: lpd; 2-oxoglutarate dehydrogenase E2 component (dihydrolipoamide succinyltransferase): sucB.
  D-Glutamate <=> D-Glutamine. D-Glutamine + H2O <=> D-Glutamate + Ammonia (R01579, EC 3.5.1.2). Catalysed by glutaminase: glsA, glsB.
  L-Glutamine <=> D-Glutamine (R00579, EC 5.1.1.10). Catalysed by amino-acid racemase: ygeA.
  4-Hydroxybutanoic acid <=> Succinate semialdehyde. 4-Hydroxybutanoic acid + NAD+ <=> Succinate semialdehyde + NADH + H+ (R01644, EC 1.1.1.61). Catalysed by 4-hydroxybutyrate dehydrogenase / sulfolactaldehyde 3-reductase: yihU.
  2-Hydroxy-2,4-pentadienoate <=> 2-Hydroxy-6-oxonona-2,4-diene-1,9-dioate. 2-Hydroxy-2,4-pentadienoate + Succinate <=> 2-Hydroxy-6-oxonona-2,4-diene-1,9-dioate + H2O (R02603, EC 3.7.1.14). Catalysed by 2-hydroxy-6-oxonona-2,4-dienedioate hydrolase: ECs0404, mhpC.
  2-Methylprop-2-enoyl-CoA <=> (S)-3-Hydroxyisobutyryl-CoA. 2-Methylprop-2-enoyl-CoA + H2O <=> (S)-3-Hydroxyisobutyryl-CoA (R04224, EC 4.2.1.17). Catalysed by 3-hydroxyacyl-CoA dehydrogenase / enoyl-CoA hydratase / 3-hydroxybutyryl-CoA epimerase: fadJ; 3-hydroxyacyl-CoA dehydrogenase / enoyl-CoA hydratase / 3-hydroxybutyryl-CoA epimerase / enoyl-CoA isomerase: fadB.
  (S)-Methylmalonate semialdehyde <=> L-3-Aminoisobutanoate. L-3-Aminoisobutanoate + 2-Oxoglutarate <=> (S)-Methylmalonate semialdehyde + L-Glutamate (R04188, EC 2.6.1.22). Catalysed by 4-aminobutyrate aminotransferase / (S)-3-amino-2-methylpropionate transaminase / 5-aminovalerate transaminase: gabT.
  (9Z,12Z,15Z)-Octadecatrienoic acid <=> Phosphatidylcholine. Phosphatidylcholine + H2O <=> 1-Acyl-sn-glycero-3-phosphocholine + (9Z,12Z,15Z)-Octadecatrienoic acid (R07859, EC 3.1.1.4). Catalysed by phospholipase A1/A2: pldA (ECs_4751).
  (9Z,12Z,15Z)-Octadecatrienoic acid <=> Phosphatidylcholine. Phosphatidylcholine + H2O <=> 2-Acyl-sn-glycero-3-phosphocholine + (9Z,12Z,15Z)-Octadecatrienoic acid (R07860, EC 3.1.1.32). Catalysed by phospholipase A1/A2: pldA.
  D-Phenylalanine <=> Phenylpyruvate. D-Phenylalanine + H2O + Quinone <=> Phenylpyruvate + Ammonia + Hydroquinone (R01374, EC 1.4.5.1). Catalysed by D-amino-acid dehydrogenase: dadA (ECs_1684).
  2,5-Dihydroxybenzoate <=> Maleylpyruvate. 2,5-Dihydroxybenzoate + Oxygen <=> Maleylpyruvate (R02656, EC 1.13.11.4). Catalysed by gentisate 1,2-dioxygenase: gtdA (ECs_3030).
  3-Fumarylpyruvate <=> Fumarate + Pyruvate. 3-Fumarylpyruvate + H2O <=> Fumarate + Pyruvate (R01085, EC 3.7.1.20). Catalysed by fumarylpyruvate hydrolase: ECs_3029.
  L-Phenylalanine <=> N-Acetyl-L-phenylalanine. Acetyl-CoA + L-Phenylalanine <=> CoA + N-Acetyl-L-phenylalanine (R00693, EC 2.3.1.53). Catalysed by L-phenylalanine/L-methionine N-acetyltransferase: yhhY (ECs_4290).
  L-Phenylalanine <=> 2-Phenylacetamide. L-Phenylalanine + Oxygen <=> 2-Phenylacetamide + CO2 (R00698, EC 1.11.1.21). Catalysed by catalase-peroxidase: katG (ECs_4871).
  Mandelonitrile <=> Prunasin. Prunasin + H2O <=> Mandelonitrile + D-Glucose (R02558, EC 3.2.1.21). Catalysed by beta-glucosidase: bglX (ECs_3019).
  Prunasin <=> Amygdalin. Prunasin + D-Glucose <=> Amygdalin + H2O (R02985, EC 3.2.1.21). Catalysed by beta-glucosidase: bglX.
  Quercetin <=> Isoquercitrin. Isoquercitrin + H2O <=> Quercetin + beta-D-Glucose (R13065, EC 3.2.1.21). Catalysed by beta-glucosidase: bglX.
  4-Coumaryl alcohol <=> p-Hydroxyphenyl lignin (R04007, EC 1.11.1.21). Catalysed by catalase-peroxidase: katG.
  Coniferyl alcohol <=> Guaiacyl lignin (R02596, EC 1.11.1.21). Catalysed by catalase-peroxidase: katG.
  Sinapyl alcohol <=> Syringyl lignin (R03919, EC 1.11.1.21). Catalysed by catalase-peroxidase: katG.
  Itaconate <=> Itaconyl-CoA. ATP + Itaconate + CoA <=> ADP + Orthophosphate + Itaconyl-CoA (R02404, EC 6.2.1.5). Catalysed by succinyl-CoA synthetase alpha subunit: sucD; succinyl-CoA synthetase beta subunit: sucC.
  Glycerone phosphate <=> Methylglyoxal. Glycerone phosphate <=> Methylglyoxal + Orthophosphate (R01016, EC 4.2.3.3). Catalysed by methylglyoxal synthase: mgsA (ECs_1047).
  D-Ribulose 5-phosphate <=> D-Ribulose. ATP + D-Ribulose <=> ADP + D-Ribulose 5-phosphate (R01526, EC 2.7.1.16). Catalysed by L-ribulokinase: araB (ECs_0067).
  GTP <=> GMP. GTP + H2O <=> GMP + Diphosphate (R00426, EC 3.6.1.9). Catalysed by nucleoside triphosphate diphosphatase: mazG.
  GTP <=> Guanosine 3'-diphosphate 5'-triphosphate. ATP + GTP <=> AMP + Guanosine 3'-diphosphate 5'-triphosphate (R00429, EC 2.7.6.5). Catalysed by GTP pyrophosphokinase: relA (ECs_3644); GTP diphosphokinase / guanosine-3',5'-bis(diphosphate) 3'-diphosphatase: spoT (ECs_4525).
  Guanosine 3'-diphosphate 5'-triphosphate <=> Guanosine 3',5'-bis(diphosphate). Guanosine 3'-diphosphate 5'-triphosphate + H2O <=> Guanosine 3',5'-bis(diphosphate) + Orthophosphate (R03409, EC 3.6.1.11, 3.6.1.40). Catalysed by exopolyphosphatase / guanosine-5'-triphosphate,3'-diphosphate pyrophosphatase: ppx (ECs_3364), gpp (ECs_4712).
